A KEGG organism pathway
Organism: Citrobacter youngae (Prokaryotes > Bacteria > Enterobacteria > Citrobacter) (part 2 of 2)
Genes are placed on KEGG's reference pathway by orthology. The organism may not use every step.

Reaction sequence 11
3) 2-Oxo-3-hydroxy-4-phosphobutanoate <=> O-Phospho-4-hydroxy-L-threonine. O-Phospho-4-hydroxy-L-threonine + 2-Oxoglutarate <=> 2-Oxo-3-hydroxy-4-phosphobutanoate + L-Glutamate (R05085, EC 2.6.1.52). Catalysed by phosphoserine aminotransferase: CD187_15280.
4) O-Phospho-4-hydroxy-L-threonine => 2-Amino-3-oxo-4-phosphonooxybutyrate. O-Phospho-4-hydroxy-L-threonine + NAD+ <=> 2-Amino-3-oxo-4-phosphonooxybutyrate + NADH + H+ (R05681, EC 1.1.1.262). Catalysed by 4-hydroxythreonine-4-phosphate dehydrogenase: pdxA (CD187_20280).
5) 2-Amino-3-oxo-4-phosphonooxybutyrate => 3-Amino-2-oxopropyl phosphate. 2-Amino-3-oxo-4-phosphonooxybutyrate <=> 3-Amino-2-oxopropyl phosphate + CO2 (R07406, EC 1.1.1.262). Catalysed by 4-hydroxythreonine-4-phosphate dehydrogenase: pdxA.
6) 3-Amino-2-oxopropyl phosphate => Pyridoxine phosphate. 3-Amino-2-oxopropyl phosphate + 1-Deoxy-D-xylulose 5-phosphate <=> Pyridoxine phosphate + Orthophosphate + 2 H2O (R05838, EC 2.6.99.2). Catalysed by pyridoxine 5-phosphate synthase: CD187_06495.
7) Pyridoxine phosphate => Pyridoxal phosphate. Pyridoxine phosphate + Oxygen <=> Hydrogen peroxide + Pyridoxal phosphate (R00278, EC 1.4.3.5). Catalysed by pyridoxamine 5'-phosphate oxidase: pdxH (CD187_12735).

Reaction sequence 12
1) L-Glutamine => Carbamoyl phosphate. 2 ATP + L-Glutamine + HCO3- + H2O <=> 2 ADP + Orthophosphate + L-Glutamate + Carbamoyl phosphate (R00575, EC 6.3.5.5). Catalysed by carbamoyl-phosphate synthase large subunit: carB (CD187_20385); carbamoyl-phosphate synthase small subunit: CD187_20390.
2) Carbamoyl phosphate => N-Carbamoyl-L-aspartate. Carbamoyl phosphate + L-Aspartate <=> Orthophosphate + N-Carbamoyl-L-aspartate (R01397, EC 2.1.3.2). Catalysed by aspartate carbamoyltransferase catalytic subunit: pyrB (CD187_21205); aspartate carbamoyltransferase regulatory subunit: CD187_21210.
3) N-Carbamoyl-L-aspartate => (S)-Dihydroorotate. (S)-Dihydroorotate + H2O <=> N-Carbamoyl-L-aspartate (R01993, EC 3.5.2.3). Catalysed by dihydroorotase: CD187_14625, CD187_21295.
4) (S)-Dihydroorotate => Orotate. (S)-Dihydroorotate + Quinone <=> Orotate + Hydroquinone (R01868, EC 1.3.5.2). Catalysed by dihydroorotate dehydrogenase: CD187_15115.
5) Orotate + 5-Phospho-alpha-D-ribose 1-diphosphate => Orotidine 5'-phosphate. Orotidine 5'-phosphate + Diphosphate <=> Orotate + 5-Phospho-alpha-D-ribose 1-diphosphate (R01870, EC 2.4.2.10). Catalysed by orotate phosphoribosyltransferase: CD187_00490.
6) Orotidine 5'-phosphate => UMP. Orotidine 5'-phosphate <=> UMP + CO2 (R00965, EC 4.1.1.23). Catalysed by orotidine-5'-phosphate decarboxylase: pyrF (CD187_10960).

Reaction sequence 13
1) UMP <=> UDP. ATP + UMP <=> ADP + UDP (R00158, EC 2.7.4.22). Catalysed by uridylate kinase: CD187_19630.
2) UDP <=> UTP. ATP + UDP <=> ADP + UTP (R00156, EC 2.7.4.6). Catalysed by nucleoside-diphosphate kinase: CD187_06760.
3) UTP => CTP. ATP + UTP + Ammonia <=> ADP + Orthophosphate + CTP (R00571, EC 6.3.4.2). Catalysed by CTP synthase: pyrG (CD187_04965). Alternatively: ATP + UTP + L-Glutamine + H2O <=> ADP + Orthophosphate + CTP + L-Glutamate (R00573, EC 6.3.4.2). Catalysed by CTP synthase: pyrG.
4) CTP <=> CDP. ATP + CDP <=> ADP + CTP (R00570, EC 2.7.4.6). Catalysed by nucleoside-diphosphate kinase: CD187_06760.

Reaction sequence 14
1) L-Aspartate => Iminoaspartate. L-Aspartate + Oxygen <=> Iminoaspartate + Hydrogen peroxide (R00481, EC 1.4.3.16). Catalysed by L-aspartate oxidase: CD187_06440.
2) Iminoaspartate => Quinolinate. Quinolinate + 2 H2O + Orthophosphate <=> Iminoaspartate + Glycerone phosphate (R04292, EC 2.5.1.72). Catalysed by quinolinate synthase: CD187_16460.
3) Quinolinate => Nicotinate D-ribonucleotide. Nicotinate D-ribonucleotide + Diphosphate + CO2 <=> Quinolinate + 5-Phospho-alpha-D-ribose 1-diphosphate (R03348, EC 2.4.2.19). Catalysed by nicotinate-nucleotide pyrophosphorylase (carboxylating): CD187_19985.
4) Nicotinate D-ribonucleotide => Deamino-NAD+. ATP + Nicotinate D-ribonucleotide <=> Diphosphate + Deamino-NAD+ (R03005, EC 2.7.7.18). Catalysed by nicotinate-nucleotide adenylyltransferase: CD187_17030.
5) Deamino-NAD+ => NAD+. ATP + Deamino-NAD+ + Ammonia <=> AMP + Diphosphate + NAD+ (R00189, EC 6.3.1.5). Catalysed by NAD+ synthase: CD187_13590.

Reaction sequence 15
1) L-Valine <=> 3-Methyl-2-oxobutanoic acid. L-Valine + 2-Oxoglutarate <=> 3-Methyl-2-oxobutanoic acid + L-Glutamate (R01214, EC 2.6.1.42). Catalysed by branched-chain amino acid aminotransferase: CD187_23900.
2) 3-Methyl-2-oxobutanoic acid => 2-Dehydropantoate. 5,10-Methylenetetrahydrofolate + 3-Methyl-2-oxobutanoic acid + H2O <=> Tetrahydrofolate + 2-Dehydropantoate (R01226, EC 2.1.2.11). Catalysed by 3-methyl-2-oxobutanoate hydroxymethyltransferase: panB (CD187_19830).
3) 2-Dehydropantoate => (R)-Pantoate. (R)-Pantoate + NADP+ <=> 2-Dehydropantoate + NADPH + H+ (R02472, EC 1.1.1.169). Catalysed by 2-dehydropantoate 2-reductase: CD187_18185.
4) New starting compound: L-Aspartate => beta-Alanine. L-Aspartate <=> beta-Alanine + CO2 (R00489, EC 4.1.1.11). Catalysed by aspartate 1-decarboxylase: panD (CD187_19840).
5) (R)-Pantoate + beta-Alanine => Pantothenate. ATP + (R)-Pantoate + beta-Alanine <=> AMP + Diphosphate + Pantothenate (R02473, EC 6.3.2.1). Catalysed by pantoate--beta-alanine ligase: CD187_19835.

Reaction sequence 16
1) Pantothenate => D-4'-Phosphopantothenate. ATP + Pantothenate <=> ADP + D-4'-Phosphopantothenate (R03018, EC 2.7.1.33). Catalysed by type I pantothenate kinase: CD187_22805.
2) D-4'-Phosphopantothenate => (R)-4'-Phosphopantothenoyl-L-cysteine. CTP + D-4'-Phosphopantothenate + L-Cysteine <=> CMP + Diphosphate + (R)-4'-Phosphopantothenoyl-L-cysteine (R04231, EC 6.3.2.5). Catalysed by phosphopantothenoylcysteine decarboxylase / phosphopantothenate---cysteine ligase: CD187_00510.
3) (R)-4'-Phosphopantothenoyl-L-cysteine => Pantetheine 4'-phosphate. (R)-4'-Phosphopantothenoyl-L-cysteine <=> Pantetheine 4'-phosphate + CO2 (R03269, EC 4.1.1.36). Catalysed by phosphopantothenoylcysteine decarboxylase / phosphopantothenate---cysteine ligase: CD187_00510.
4) Pantetheine 4'-phosphate => Dephospho-CoA. ATP + Pantetheine 4'-phosphate <=> Diphosphate + Dephospho-CoA (R03035, EC 2.7.7.3). Catalysed by pantetheine-phosphate adenylyltransferase: CD187_00535.
5) Dephospho-CoA => CoA. ATP + Dephospho-CoA <=> ADP + CoA (R00130, EC 2.7.1.24). Catalysed by dephospho-CoA kinase: CD187_20015.

Reaction sequence 17
1) Pimeloyl-[acyl-carrier protein] => 8-Amino-7-oxononanoate. Pimeloyl-[acyl-carrier protein] + L-Alanine <=> 8-Amino-7-oxononanoate + Acyl-carrier protein + CO2 (R10124, EC 2.3.1.47). Catalysed by 8-amino-7-oxononanoate synthase: bioF (CD187_16300).
2) New starting compound: Pimeloyl-CoA => 8-Amino-7-oxononanoate. Pimeloyl-CoA + L-Alanine <=> 8-Amino-7-oxononanoate + CoA + CO2 (R03210, EC 2.3.1.47). Catalysed by 8-amino-7-oxononanoate synthase: bioF.
3) 8-Amino-7-oxononanoate => 7,8-Diaminononanoate. S-Adenosyl-L-methionine + 8-Amino-7-oxononanoate <=> S-Adenosyl-4-methylthio-2-oxobutanoate + 7,8-Diaminononanoate (R03231, EC 2.6.1.62). Catalysed by adenosylmethionine---8-amino-7-oxononanoate aminotransferase: CD187_16310.
4) 7,8-Diaminononanoate => Dethiobiotin. ATP + 7,8-Diaminononanoate + CO2 <=> ADP + Orthophosphate + Dethiobiotin (R03182, EC 6.3.3.3). Catalysed by dethiobiotin synthetase: CD187_12425, CD187_16290.
5) Dethiobiotin => Biotin. Dethiobiotin + Sulfur donor + 2 S-Adenosyl-L-methionine + 2 e- + 2 H+ <=> Biotin + 2 L-Methionine + 2 5'-Deoxyadenosine (R01078, EC 2.8.1.6). Catalysed by biotin synthase: CD187_16305.

Reaction sequence 18
1) GTP => (8S)-3',8-Cyclo-7,8-dihydroguanosine 5'-triphosphate. GTP + S-Adenosyl-L-methionine + Reduced acceptor <=> (8S)-3',8-Cyclo-7,8-dihydroguanosine 5'-triphosphate + 5'-Deoxyadenosine + L-Methionine + Acceptor (R09394, EC 4.1.99.22). Catalysed by GTP 3',8-cyclase: CD187_16260.
2) (8S)-3',8-Cyclo-7,8-dihydroguanosine 5'-triphosphate => Precursor Z. (8S)-3',8-Cyclo-7,8-dihydroguanosine 5'-triphosphate + H2O <=> Precursor Z + Diphosphate (R11372, EC 4.6.1.17). Catalysed by cyclic pyranopterin monophosphate synthase: moaC (CD187_16250).
3) Precursor Z => Molybdopterin. Precursor Z + 2 Thiocarboxy-[sulfur-carrier protein] <=> Molybdopterin + 2 Sulfur-carrier protein (R09395, EC 2.8.1.12). Catalysed by molybdopterin synthase catalytic subunit: moaE (CD187_16240).
4) Molybdopterin => Adenylated molybdopterin. ATP + Molybdopterin <=> Diphosphate + Adenylated molybdopterin (R09726, EC 2.7.7.75). Catalysed by molybdopterin adenylyltransferase: moaB (CD187_16255); molybdopterin adenylyltransferase: CD187_20495.
5) Adenylated molybdopterin => Molybdoenzyme molybdenum cofactor. Adenylated molybdopterin + Molybdate <=> Molybdoenzyme molybdenum cofactor + AMP + H2O (R09735, EC 2.10.1.1). Catalysed by molybdopterin molybdotransferase: CD187_15825.

Reaction sequence 19
1) IMP => N6-(1,2-Dicarboxyethyl)-AMP. GTP + IMP + L-Aspartate <=> GDP + Orthophosphate + N6-(1,2-Dicarboxyethyl)-AMP (R01135, EC 6.3.4.4). Catalysed by adenylosuccinate synthase: purA (CD187_21615).
2) N6-(1,2-Dicarboxyethyl)-AMP => AMP. N6-(1,2-Dicarboxyethyl)-AMP <=> Fumarate + AMP (R01083, EC 4.3.2.2). Catalysed by adenylosuccinate lyase: CD187_14050.
3) AMP => ADP. ATP + AMP <=> 2 ADP (R00127, EC 2.7.4.3). Catalysed by adenylate kinase: CD187_17875.
4) ADP => ATP. ATP + NDP <=> ADP + Nucleoside triphosphate (R00331, EC 2.7.4.6). Catalysed by nucleoside-diphosphate kinase: CD187_06760.

Reaction sequence 20
1) Octanoyl-[acp] => [Lipoyl-carrier protein E2]-N6-octanoyl-L-lysine. Octanoyl-[acp] + Lipoyl-carrier protein E2 <=> [Lipoyl-carrier protein E2]-N6-octanoyl-L-lysine + Acyl-carrier protein (R12427, EC 2.3.1.181). Catalysed by lipoyl(octanoyl) transferase: CD187_17080.
2) [Lipoyl-carrier protein E2]-N6-octanoyl-L-lysine => Enzyme N6-(dihydrolipoyl)lysine. [Lipoyl-carrier protein E2]-N6-octanoyl-L-lysine + [Fe-S] cluster scaffold protein carrying a [4Fe-4S]2+ cluster + 2 S-Adenosyl-L-methionine + 2 Reduced [2Fe-2S] ferredoxin + 8 H+ <=> Enzyme N6-(dihydrolipoyl)lysine + [Fe-S] cluster scaffold protein + 2 Hydrogen sulfide + 4 Fe2+ + 2 L-Methionine + 2 5'-Deoxyadenosine + 2 Oxidized [2Fe-2S] ferredoxin (R12423, EC 2.8.1.8). Catalysed by lipoyl synthase: lipA (CD187_17085).
3) From the substrate of step 1: Octanoyl-[acp] => [Glycine cleavage system H]-N6-octanoyl-L-lysine. Octanoyl-[acp] + Glycine cleavage system H <=> [Glycine cleavage system H]-N6-octanoyl-L-lysine + Acyl-carrier protein (R12428, EC 2.3.1.181). Catalysed by lipoyl(octanoyl) transferase: CD187_17080.
4) [Glycine cleavage system H]-N6-octanoyl-L-lysine => Dihydrolipoylprotein. [Glycine cleavage system H]-N6-octanoyl-L-lysine + [Fe-S] cluster scaffold protein carrying a [4Fe-4S]2+ cluster + 2 S-Adenosyl-L-methionine + 2 Reduced [2Fe-2S] ferredoxin + 8 H+ <=> Dihydrolipoylprotein + [Fe-S] cluster scaffold protein + 2 Hydrogen sulfide + 4 Fe2+ + 2 L-Methionine + 2 5'-Deoxyadenosine + 2 Oxidized [2Fe-2S] ferredoxin (R12424, EC 2.8.1.8). Catalysed by lipoyl synthase: lipA.

Reaction sequence 21
1) L-Glutamate => gamma-L-Glutamyl-L-cysteine. ATP + L-Glutamate + L-Cysteine <=> ADP + Orthophosphate + gamma-L-Glutamyl-L-cysteine (R00894, EC 6.3.2.2). Catalysed by glutamate---cysteine ligase: gshA (CD187_05525).
2) gamma-L-Glutamyl-L-cysteine => Glutathione. ATP + gamma-L-Glutamyl-L-cysteine + Glycine <=> ADP + Orthophosphate + Glutathione (R00497, EC 6.3.2.3). Catalysed by glutathione synthase: CD187_04085.

Reaction sequence 22
1) Uroporphyrinogen III => Precorrin 2. Reaction R03194 (cobA, CD187_23720), as in step 6 of reaction sequence 9.
2) Precorrin 2 => Sirohydrochlorin. Reaction R03947 (cobA), as in step 7 of reaction sequence 9.
3) Sirohydrochlorin => Cobalt-sirohydrochlorin. Sirohydrochlorin + Cobalt ion <=> Cobalt-sirohydrochlorin + 2 H+ (R05807, EC 4.99.1.3). Catalysed by sirohydrochlorin cobaltochelatase: CD187_09290.
4) Cobalt-sirohydrochlorin => Cobalt-factor III. Cobalt-sirohydrochlorin + S-Adenosyl-L-methionine <=> Cobalt-factor III + S-Adenosyl-L-homocysteine (R05808, EC 2.1.1.151). Catalysed by precorrin-2/cobalt-factor-2 C20-methyltransferase: CD187_09295.
5) Cobalt-factor III => Cobalt-precorrin 4. S-Adenosyl-L-methionine + Cobalt-factor III + Reduced acceptor <=> S-Adenosyl-L-homocysteine + Cobalt-precorrin 4 + Acceptor (R11580, EC 2.1.1.272). Catalysed by precorrin-3B C17-methyltransferase / cobalt-factor III methyltransferase: cobJ (CD187_09280).
6) Cobalt-precorrin 4 => Cobalt-precorrin 5A. Cobalt-precorrin 4 + S-Adenosyl-L-methionine <=> Cobalt-precorrin 5A + S-Adenosyl-L-homocysteine (R05810, EC 2.1.1.271). Catalysed by precorrin-4/cobalt-precorrin-4 C11-methyltransferase: cobM (CD187_09270).
7) Cobalt-precorrin 5A => Cobalt-precorrin 5B. Cobalt-precorrin 5A + H2O <=> Cobalt-precorrin 5B + Acetaldehyde (R07772, EC 3.7.1.12). Catalysed by cobalt-precorrin 5A hydrolase: CD187_09275.
8) Cobalt-precorrin 5B => Cobalt-precorrin 6. Cobalt-precorrin 5B + S-Adenosyl-L-methionine <=> Cobalt-precorrin 6 + S-Adenosyl-L-homocysteine (R07773, EC 2.1.1.195). Catalysed by cobalt-precorrin-5B (C1)-methyltransferase: cbiD (CD187_09255).
9) Cobalt-precorrin 6 => Cobalt-dihydro-precorrin 6. Cobalt-precorrin 6 + NADH + H+ <=> Cobalt-dihydro-precorrin 6 + NAD+ (R05812, EC 1.3.1.106). Catalysed by precorrin-6A/cobalt-precorrin-6A reductase: CD187_09285.
10) Cobalt-dihydro-precorrin 6 => Cobalt-precorrin 7. Cobalt-dihydro-precorrin 6 + S-Adenosyl-L-methionine <=> Cobalt-precorrin 7 + S-Adenosyl-L-homocysteine + CO2 (R07774, EC 2.1.1.196). Catalysed by cobalt-precorrin-6B (C15)-methyltransferase: cbiT (CD187_09265).
11) Cobalt-precorrin 7 => Cobalt-precorrin 8. Cobalt-precorrin 7 + S-Adenosyl-L-methionine <=> Cobalt-precorrin 8 + S-Adenosyl-L-homocysteine (R07775, EC 2.1.1.289). Catalysed by cobalt-precorrin-7 (C5)-methyltransferase: cbiE (CD187_09260).
12) Cobalt-precorrin 8 <=> Cobyrinate (R05814, EC 5.4.99.60). Catalysed by precorrin-8X/cobalt-precorrin-8 methylmutase: cbiC (CD187_09250).
13) Cobyrinate => Cob(II)yrinate a,c diamide. Cobyrinate + 2 L-Glutamine + 2 ATP + 2 H2O <=> Cob(II)yrinate a,c diamide + 2 L-Glutamate + 2 ADP + 2 Orthophosphate (R05815, EC 6.3.5.11). Catalysed by cobyrinic acid a,c-diamide synthase: CD187_09240.

Reaction sequence 23 (genes listed for only part of it)
1) Uroporphyrinogen III => Precorrin 2. Reaction R03194 (cobA, CD187_23720), as in step 6 of reaction sequence 9.
2) Precorrin 2 => Precorrin 3A. S-Adenosyl-L-methionine + Precorrin 2 <=> S-Adenosyl-L-homocysteine + Precorrin 3A + H+ (R03948, EC 2.1.1.130). Catalysed by precorrin-2/cobalt-factor-2 C20-methyltransferase: CD187_09295.
3) Precorrin 3A => Precorrin 3B. Reaction R05217. No gene is listed for this step.
4) Precorrin 3B => Precorrin 4. S-Adenosyl-L-methionine + Precorrin 3B <=> S-Adenosyl-L-homocysteine + Precorrin 4 (R05180, EC 2.1.1.131). Catalysed by precorrin-3B C17-methyltransferase / cobalt-factor III methyltransferase: cobJ.
5) Precorrin 4 => Precorrin 5. S-Adenosyl-L-methionine + Precorrin 4 <=> S-Adenosyl-L-homocysteine + Precorrin 5 (R05181, EC 2.1.1.133). Catalysed by precorrin-4/cobalt-precorrin-4 C11-methyltransferase: cobM.
6) Precorrin 5 => Precorrin 6X. Reaction R05219. No gene is listed for this step.
7) Precorrin 6X => Precorrin 6Y. Precorrin 6Y + NADP+ <=> Precorrin 6X + NADPH + H+ (R05150, EC 1.3.1.54). Catalysed by precorrin-6A/cobalt-precorrin-6A reductase: CD187_09285.
8) Precorrin 6Y => Precorrin 8X. Reaction R05149. No gene is listed for this step.
9) Precorrin 8X <=> Hydrogenobyrinate (R05177, EC 5.4.99.61). Catalysed by precorrin-8X/cobalt-precorrin-8 methylmutase: cbiC.
10) Hydrogenobyrinate => Hydrogenobyrinate a,c diamide. Hydrogenobyrinate + 2 L-Glutamine + 2 ATP + 2 H2O <=> Hydrogenobyrinate a,c diamide + 2 Orthophosphate + 2 L-Glutamate + 2 ADP (R05224, EC 6.3.5.9). Catalysed by cobyrinic acid a,c-diamide synthase: CD187_09240.
11) Hydrogenobyrinate a,c diamide => Cob(II)yrinate a,c diamide. Reaction R05227. No gene is listed for this step.

Reaction sequence 24 (genes listed for only part of it)
1) Tetrahydrofolate => 5,10-Methylenetetrahydrofolate. 5,10-Methylenetetrahydrofolate + Glycine + H2O <=> Tetrahydrofolate + L-Serine (R00945, EC 2.1.2.1). Catalysed by glycine hydroxymethyltransferase: CD187_06570.
2) 5,10-Methylenetetrahydrofolate <=> 5,10-Methenyltetrahydrofolate. 5,10-Methylenetetrahydrofolate + NADP+ <=> 5,10-Methenyltetrahydrofolate + NADPH (R01220, EC 1.5.1.5). Catalysed by methylenetetrahydrofolate dehydrogenase (NADP+) / methenyltetrahydrofolate cyclohydrolase: CD187_17655.
3) 5,10-Methenyltetrahydrofolate <=> 10-Formyltetrahydrofolate. 5,10-Methenyltetrahydrofolate + H2O <=> 10-Formyltetrahydrofolate + H+ (R01655, EC 3.5.4.9). Catalysed by methylenetetrahydrofolate dehydrogenase (NADP+) / methenyltetrahydrofolate cyclohydrolase: CD187_17655.
4) 10-Formyltetrahydrofolate => Tetrahydrofolate. Reaction R00943. No gene is listed for this step.

Further reactions
- Coproporphyrin III => Fe-coproporphyrin III. Fe-coproporphyrin III + 2 H+ <=> Coproporphyrin III + Fe2+ (R11329, EC 4.99.1.9). Catalysed by protoporphyrin/coproporphyrin ferrochelatase: CD187_17870.
- D-Fructose 6-phosphate => D-Mannose 6-phosphate. D-Mannose 6-phosphate <=> D-Fructose 6-phosphate (R00772, EC 5.3.1.8). Catalysed by mannose-6-phosphate isomerase: CD187_12615.
- D-Glucose 1-phosphate => UDP-glucose. UTP + D-Glucose 1-phosphate <=> Diphosphate + UDP-glucose (R00289, EC 2.7.7.9). Catalysed by UTP--glucose-1-phosphate uridylyltransferase: galF (CD187_08945), galU (CD187_10730).
- UDP-glucose => UDP-glucuronate. UDP-glucose + H2O + 2 NAD+ <=> UDP-glucuronate + 2 NADH + 2 H+ (R00286, EC 1.1.1.22). Catalysed by UDPglucose 6-dehydrogenase: CD187_09010.
- Thiamin monophosphate => Thiamine. Thiamin monophosphate + H2O <=> Thiamine + Orthophosphate (R02135, EC 3.1.3.1). Catalysed by alkaline phosphatase: CD187_18445.
- 8-Amino-7-(carboxyamino)nonanoate => Dethiobiotin. 8-Amino-7-(carboxyamino)nonanoate + ATP <=> Dethiobiotin + ADP + Orthophosphate (R12934, EC 6.3.3.3). Catalysed by dethiobiotin synthetase: CD187_12425, CD187_16290.
- Chorismate => 4-Amino-4-deoxychorismate. Chorismate + L-Glutamine <=> 4-Amino-4-deoxychorismate + L-Glutamate (R01716, EC 2.6.1.85). Catalysed by para-aminobenzoate synthetase component II: CD187_01770; para-aminobenzoate synthetase component I: pabB (CD187_10155).
- 4-Amino-4-deoxychorismate => 4-Aminobenzoate. 4-Amino-4-deoxychorismate <=> 4-Aminobenzoate + Pyruvate (R05553, EC 4.1.3.38). Catalysed by 4-amino-4-deoxychorismate lyase: CD187_14450.
- Phylloquinone => Phylloquinol. Phylloquinone + NADH + H+ <=> Phylloquinol + NAD+ (R03816, EC 1.6.5.2). Catalysed by NAD(P)H dehydrogenase (quinone): wrbA (CD187_14850); NAD(P)H dehydrogenase (quinone): CD187_21460.
- Heme => Heme O. Heme + H2O + trans,trans-Farnesyl diphosphate <=> Heme O + Diphosphate (R07411, EC 2.5.1.141). Catalysed by heme o synthase: CD187_18170.
- GTP => 7,8-Dihydroneopterin 3'-triphosphate. GTP + H2O <=> 7,8-Dihydroneopterin 3'-triphosphate + Formate (R00424, EC 3.5.4.16). Catalysed by GTP cyclohydrolase IA: CD187_08340.
- 7,8-Dihydroneopterin 3'-triphosphate => 6-Pyruvoyltetrahydropterin. 7,8-Dihydroneopterin 3'-triphosphate <=> 6-Pyruvoyltetrahydropterin + Triphosphate (R04286, EC 4.2.3.12). Catalysed by 6-pyruvoyltetrahydropterin/6-carboxytetrahydropterin synthase: queD (CD187_04995).
- 4-Methyl-5-(2-phosphooxyethyl)thiazole + 4-Amino-5-hydroxymethyl-2-methylpyrimidine diphosphate => Thiamin monophosphate. 4-Amino-5-hydroxymethyl-2-methylpyrimidine diphosphate + 4-Methyl-5-(2-phosphooxyethyl)thiazole <=> Diphosphate + Thiamin monophosphate (R03223, EC 2.5.1.3). Catalysed by thiamine-phosphate pyrophosphorylase: CD187_22690.
- Menaquinone => Menaquinol. Menaquinone + H+ + NADH <=> Menaquinol + NAD+ (R02964, EC 1.6.5.2). Catalysed by NAD(P)H dehydrogenase (quinone): wrbA; NAD(P)H dehydrogenase (quinone): CD187_21460.
- NAD+ => NADP+. ATP + NAD+ <=> ADP + NADP+ (R00104, EC 2.7.1.23). Catalysed by NAD+ kinase: ppnK (CD187_06225).
- 6-Hydroxymethyl-7,8-dihydropterin diphosphate => N-[(7,8-Dihydropterin-6-yl)methyl]-4-(beta-D-ribofuranosyl)aniline 5'-phosphate. 6-Hydroxymethyl-7,8-dihydropterin diphosphate + 4-(beta-D-Ribofuranosyl)aniline 5'-phosphate <=> N-[(7,8-Dihydropterin-6-yl)methyl]-4-(beta-D-ribofuranosyl)aniline 5'-phosphate + Diphosphate (R10339, EC 2.5.1.105). Catalysed by 7,8-dihydropterin-6-yl-methyl-4-(beta-D-ribofuranosyl)aminobenzene 5'-phosphate synthase: CD187_17550.
- Dihydrofolate <=> Folate. Dihydrofolate + NAD+ <=> Folate + NADH + H+ (R02235, EC 1.5.1.3). Catalysed by dihydrofolate reductase: folA.
- Folate => Tetrahydrofolate. Tetrahydrofolate + 2 NAD+ <=> Folate + 2 NADH + 2 H+ (R00937, EC 1.5.1.3). Catalysed by dihydrofolate reductase: folA.
- Tetrahydrofolate <=> THF-L-glutamate. ATP + Tetrahydrofolate + L-Glutamate <=> ADP + Orthophosphate + THF-L-glutamate (R00942, EC 6.3.2.17). Catalysed by dihydrofolate synthase / folylpolyglutamate synthase: CD187_07585.
- Folate => Tetrahydrofolate. Tetrahydrofolate + 2 NADP+ <=> Folate + 2 NADPH + 2 H+ (R00940, EC 1.5.1.3). Catalysed by dihydrofolate reductase: folA.
- Dihydrofolate <=> Folate. Dihydrofolate + NADP+ <=> Folate + NADPH + H+ (R02236, EC 1.5.1.3). Catalysed by dihydrofolate reductase: folA.
- UDP-glucuronate <=> UDP-D-galacturonate (R01385, EC 5.1.3.6). Catalysed by UDP-glucuronate 4-epimerase: CD187_09015.
- 4-Amino-5-hydroxymethyl-2-methylpyrimidine => 4-Amino-2-methyl-5-(phosphooxymethyl)pyrimidine. ATP + 4-Amino-5-hydroxymethyl-2-methylpyrimidine <=> ADP + 4-Amino-2-methyl-5-(phosphooxymethyl)pyrimidine (R03471, EC 2.7.1.49). Catalysed by hydroxymethylpyrimidine/phosphomethylpyrimidine kinase: thiD.
- 5-(2-Hydroxyethyl)-4-methylthiazole => 4-Methyl-5-(2-phosphooxyethyl)thiazole. ATP + 5-(2-Hydroxyethyl)-4-methylthiazole <=> ADP + 4-Methyl-5-(2-phosphooxyethyl)thiazole (R04448, EC 2.7.1.50). Catalysed by hydroxyethylthiazole kinase: CD187_08585.
- Enzyme N6-(dihydrolipoyl)lysine <=> Enzyme N6-(lipoyl)lysine. Enzyme N6-(dihydrolipoyl)lysine + NAD+ <=> Enzyme N6-(lipoyl)lysine + NADH + H+ (R07618, EC 1.8.1.4). Catalysed by dihydrolipoyl dehydrogenase: lpdA (CD187_19940).
- Pyridoxal <=> Pyridoxal phosphate. ATP + Pyridoxal <=> ADP + Pyridoxal phosphate (R00174, EC 2.7.1.35). Catalysed by pyridoxine kinase: pdxK (CD187_07170), CD187_12725, CD187_21010.
- L-Methionine => S-Adenosyl-L-methionine. Orthophosphate + Diphosphate + S-Adenosyl-L-methionine <=> ATP + L-Methionine + H2O (R00177, EC 2.5.1.6). Catalysed by S-adenosylmethionine synthetase: metK (CD187_04110).
- Nicotinamide => Nicotinate. Nicotinamide + H2O <=> Nicotinate + Ammonia (R01268, EC 3.5.1.19). Catalysed by nicotinamidase/pyrazinamidase: CD187_13750.
- Nicotinate => Nicotinate D-ribonucleotide. Nicotinate D-ribonucleotide + Diphosphate + ADP + Orthophosphate <=> Nicotinate + 5-Phospho-alpha-D-ribose 1-diphosphate + ATP + H2O + H+ (R01724, EC 6.3.4.21). Catalysed by nicotinate phosphoribosyltransferase: pncB (CD187_15155).
- Cob(I)alamin => Cobamide coenzyme. ATP + Cob(I)alamin <=> Triphosphate + Cobamide coenzyme (R01492, EC 2.5.1.154, 2.5.1.17). Catalysed by cob(I)alamin adenosyltransferase: CD187_03200; ethanolamine utilization cobalamin adenosyltransferase: CD187_07030; cob(I)alamin adenosyltransferase: cobO.
- Pyridoxine <=> Pyridoxine phosphate. ATP + Pyridoxine <=> ADP + Pyridoxine phosphate (R01909, EC 2.7.1.35). Catalysed by pyridoxine kinase: pdxK, CD187_12725, CD187_21010.
- L-Cysteine => [Enzyme]-S-sulfanylcysteine. [Enzyme]-cysteine + L-Cysteine <=> [Enzyme]-S-sulfanylcysteine + L-Alanine (R07460, EC 2.8.1.7). Catalysed by cysteine desulfurase: CD187_06700.
- Octanoic acid => [Lipoyl-carrier protein E2]-N6-octanoyl-L-lysine. ATP + Octanoic acid + Lipoyl-carrier protein E2 <=> [Lipoyl-carrier protein E2]-N6-octanoyl-L-lysine + AMP + Diphosphate (R12429, EC 6.3.1.20). Catalysed by lipoate---protein ligase: lplA (CD187_20625).
- 7,8-Dihydrobiopterin => Tetrahydrobiopterin. Tetrahydrobiopterin + NADP+ <=> 7,8-Dihydrobiopterin + NADPH + H+ (R11765, EC 1.5.1.3). Catalysed by dihydrofolate reductase: folA.
- THF-polyglutamate <=> THF-polyglutamate. ATP + THF-polyglutamate(n) + L-Glutamate <=> ADP + Orthophosphate + THF-polyglutamate(n+1) (R04241, EC 6.3.2.17). Catalysed by dihydrofolate synthase / folylpolyglutamate synthase: CD187_07585.

Other genes on the map
- CD187_02780: SCP2 domain-containing protein [K24843]

Name of this pathway: Biosynthesis of cofactors - Citrobacter youngae
KEGG pathway cyo01240

Modules complete in this genome
- Riboflavin biosynthesis, plants and bacteria, GTP => riboflavin/FMN/FAD (M00125)
- Tetrahydrofolate biosynthesis, GTP => THF (M00126)
- Thiamine biosynthesis, prokaryotes, AIR (+ DXP/tyrosine) => TMP/TPP (M00127)
- Adenine ribonucleotide biosynthesis, IMP => ADP,ATP (M00049)
- De novo pyrimidine biosynthesis, glutamine (+ PRPP) => UMP (M00051)
- Pyrimidine ribonucleotide biosynthesis, UMP => UDP/UTP,CDP/CTP (M00052)
- NAD biosynthesis, aspartate => quinolinate => NAD (M00115)
- Menaquinone biosynthesis, chorismate (+ polyprenyl-PP) => menaquinol (M00116)
- Ubiquinone biosynthesis, prokaryotes, chorismate (+ polyprenyl-PP) => ubiquinol (M00117)
- Glutathione biosynthesis, glutamate => glutathione (M00118)
- Pantothenate biosynthesis, valine/L-aspartate => pantothenate (M00119)
- Coenzyme A biosynthesis, pantothenate => CoA (M00120)
- Heme biosynthesis, plants and bacteria, glutamate => heme (M00121)
- Cobalamin biosynthesis, cobyrinate a,c-diamide => cobalamin (M00122)
- Biotin biosynthesis, pimeloyl-ACP/CoA => biotin (M00123)
- Pyridoxal phosphate biosynthesis, erythrose-4P => pyridoxal-P (M00124)
- Pimeloyl-ACP biosynthesis, BioC-BioH pathway, malonyl-ACP => pimeloyl-ACP (M00572)
- Siroheme biosynthesis, glutamyl-tRNA => siroheme (M00846)
- Lipoic acid biosynthesis, plants and bacteria, octanoyl-ACP => dihydrolipoyl-E2/H (M00881)
- Molybdenum cofactor biosynthesis, GTP => molybdenum cofactor (M00880)
- Ubiquinone biosynthesis, O2-independent, prokaryotes, chorismate (+ polyprenyl-PP) => ubiquinol (M00989)
